blankName (saracardoso/Metabolic_Models): Histidine metabolism
Organism: Homo sapiens
15 reactions and 45 genes.

1. MAR04658, EC 2.1.2.5
   5-formiminotetrahydrofolate + glutamate => H+ + N-formimino-L-glutamate + THF  (cytosol)
   Genes: FTCD
   Evidence: PMID 10773664, 13672973, 14697341, 15272307, 7050870, 9677387 Closed in the default model.

2. Formation of homocarnosine (MAR04606), EC 6.3.2.11
   4-aminobutyrate + ATP + histidine => AMP + H+ + homocarnosine + PPi  (cytosol)
   Genes: CARNS1
   Evidence: PMID 448355, 487087 Closed in the default model.

3. Hydrolysis of homocarnosine (MAR04607), EC 3.4.13.18, 3.4.13.20
   H2O + homocarnosine => 4-aminobutyrate + histidine  (cytosol)
   Genes: CNDP2 or CNDP1
   Evidence: PMID 2334521, 4026801 Closed in the default model.

4. MAR04428, EC 4.1.1.22, 4.1.1.28
   H+ + histidine => CO2 + histamine  (cytosol)
   Genes: DDC or HDC
   Evidence: PMID 11513473, 6778871

5. MAR04429, EC 2.1.1.8
   histamine + SAM => H+ + N-methylhistamine + SAH  (cytosol)
   Genes: HNMT

6. MAR04430, EC 1.4.3.4
   H2O + N-methylhistamine + O2 => H+ + H2O2 + methylimidazole-acetaldehyde + NH3  (cytosol)
   Genes: AOC1 or MAOB or AOC3 or AOC2 or MAOA

7. MAR04431, EC 1.2.1.5
   H2O + methylimidazole-acetaldehyde + NAD+ => 2 H+ + methylimidazoleacetic acid + NADH  (cytosol)
   Genes: ALDH3B1 or ALDH3A1 or ALDH3B2 or ALDH1A3

8. MAR08783, EC 1.4.3.6, 1.4.3.21, 1.4.3.22
   H2O + histamine + O2 => H+ + H2O2 + imidazole-4-acetaldehyde + NH3  (cytosol)
   Genes: AOC1 or AOC3 or AOC2

9. MAR08784, EC 1.2.1.3
   H2O + imidazole-4-acetaldehyde + NAD+ => 2 H+ + imidazole-4-acetate + NADH  (cytosol)
   Genes: ALDH3A2 or ALDH2 or ALDH1B1 or ALDH9A1 or ALDH7A1

10. MAR04437, EC 4.3.1.3
   histidine => H+ + NH3 + urocanate  (cytosol)
   Genes: HAL
   Evidence: PMID 9432011

11. MAR04712, EC 4.2.1.49
   H2O + urocanate => 4-imidazolone-5-propanoate  (cytosol)
   Genes: UROC1
   Evidence: PMID 14702039 Closed in the default model.

12. MAR04660, EC 3.5.2.7
   4-imidazolone-5-propanoate + H2O => H+ + N-formimino-L-glutamate  (cytosol)
   Genes: AMDHD1
   Evidence: PMID 13739526, 13914653 Closed in the default model.

13. Formation of Methyl-Histidine (MAR09939), EC 2.1.1.-
   histidine + SAM <=> H+ + SAH + 3-Methylhistidine  (cytosol)
   Evidence: PMID 21962087

14. MAR05338, EC 2.3.1.199
   acetyl-CoA + S-[2-carboxy-1-(1H-imidazol-4-yl)ethyl]-L-cysteine => CoA + H+ + N-acetyl-S-[2-carboxy-1-(1H-imidazol-4-yl)ethyl]-L-cysteine  (cytosol)
   Genes: ELOVL5 or ELOVL1 or ELOVL4 or ELOVL3 or ELOVL7 or ELOVL6 or ELOVL2
   Evidence: PMID 8898873, 11669511 Closed in the default model.

15. MAR05339, EC 3.5.1.-
   H2O + N-acetyl-S-[2-carboxy-1-(1H-imidazol-4-yl)ethyl]-L-cysteine => acetate + S-[2-carboxy-1-(1H-imidazol-4-yl)ethyl]-L-cysteine  (cytosol)
   Genes: SIRT2 or SIRT6 or ACER3 or SIRT1 or SIRT5 or OARD1 or ACY3 or MACROD1 or NAAA or SIRT3 or NTAQ1 or NTAN1 or MACROD2 or SIRT7
   Evidence: PMID 11669511, 8898873 Closed in the default model.

Genes: CARNS1, CNDP2, CNDP1, DDC, HDC, HNMT, AOC1, MAOB, AOC3, AOC2, MAOA, ALDH3B1, ALDH3A1, ALDH3B2, ALDH1A3, HAL, FTCD, AMDHD1, UROC1, ELOVL5, ELOVL1, ELOVL4, ELOVL3, ELOVL7, ELOVL6, ELOVL2, SIRT2, SIRT6, ACER3, SIRT1, SIRT5, OARD1, ACY3, MACROD1, NAAA, SIRT3, NTAQ1, NTAN1, MACROD2, SIRT7, ALDH3A2, ALDH2, ALDH1B1, ALDH9A1, ALDH7A1